AGORA2 Enterococcus faecalis EnGen0253: Tyrosine metabolism
Organism: Enterococcus faecalis EnGen0253
7 reactions and 12 genes.

reaction | equation | compartment | EC | gene rule | PMID
3, 4-Dihydroxyphenylethyleneglycol:NAD+ Oxidoreductase | 3,4-Dihydroxymandelaldehyde + proton + Nicotinamide adenine dinucleotide - reduced <=> 3,4-Dihydroxyphenylethyleneglycol + Nicotinamide adenine dinucleotide | cytosol | 1.1.1.1 | U9C_RS08315 or WP_002365378.1 or WP_002363992.1 or U9C_RS12550 | -
3-Hydroxy-L-Tyrosine Carboxy-Lyase | L-dopa + proton => Carbon dioxide + Dopamine | cytosol | 4.1.1.28 | 1158540.3.530.peg | -
prephenate dehydrogenase | Nicotinamide adenine dinucleotide + Prephenate => 3-(4-hydroxyphenyl)pyruvate + Carbon dioxide + Nicotinamide adenine dinucleotide - reduced | cytosol | 1.3.1.12 | 1158540.3.1402_15.peg | -
Tyrosine Transaminase | 2-Oxoglutarate + L-tyrosine <=> 3-(4-hydroxyphenyl)pyruvate + L-glutamate | cytosol | 2.6.1.1, 2.6.1.5, 2.6.1.57, 2.6.1.9 | 1158540.3.159_21.peg or 1158540.3.1930_21.peg or 1158540.3.782_21.peg | -
PrephenateNADP+ oxidoreductase(decarboxylating) | Nicotinamide adenine dinucleotide phosphate + Prephenate => 3-(4-hydroxyphenyl)pyruvate + Carbon dioxide + Nicotinamide adenine dinucleotide phosphate - reduced | cytosol | 1.3.1.13 | WP_002365658.1 or U9C_RS12225 | -
ATP:[protein]-L-tyrosine O-phosphotransferase (receptor-type) | ATP + proton + Protein tyrosine <=> Protein Tyrosine Phosphate + ADP | cytosol | - | WP_002384418.1 | -
L-Tyrosine Carboxy-Lyase | proton + L-tyrosine => Carbon dioxide + Tyramine | cytosol | 4.1.1.25, 4.1.1.28 | 1158540.3.530.peg | -

Genes: U9C_RS08315, WP_002365378.1, WP_002363992.1, U9C_RS12550, 1158540.3.530.peg, 1158540.3.1402_15.peg, WP_002365658.1, U9C_RS12225, WP_002384418.1, 1158540.3.159_21.peg, 1158540.3.1930_21.peg, 1158540.3.782_21.peg